Gut microbiome atlas model msp_1168: Ubiquinone and other terpenoid-quinone biosynthesis
Organism: Peptoniphilus harei (metagenomic species pangenome msp_1168)
5 reactions.
The model file names no subsystems; reactions are grouped by the subsystem or pathway that their identifiers have in BiGG, VMH, KEGG or MetaCyc, so a group may be only a fragment of its pathway.

reaction | equation | compartment | EC | gene rule | PMID
rxn00527: L-Tyrosine:2-oxoglutarate aminotransferase | 2-Oxoglutarate + L-Tyrosine <-> L-Glutamate + p-hydroxyphenylpyruvate | cytosol | 2.6.1.1, 2.6.1.1, 2.6.1.9, 2.6.1.5, 2.6.1.57, 2.6.1.9 | - | -
rxn03397 | S-Adenosyl-L-methionine + 2-Octaprenyl-6-methoxy-1,4-benzoquinone -> S-Adenosyl-homocysteine + H+ + 2-Octaprenyl-3-methyl-6-methoxy-1,4-benzoquinone | cytosol | 2.1.1.- | - | -
rxn04674 | S-Adenosyl-L-methionine + Demethylphylloquinone -> S-Adenosyl-homocysteine + H+ + Vitamin K1 | cytosol | 2.1.1.- | - | -
rxn06831: s-adenosylmethione:2-demethylmenaquinol methyltransferase | S-Adenosyl-L-methionine + H+ + 2dmmq7 -> S-Adenosyl-homocysteine + mql7 | cytosol | 2.1.1.- | - | -
rxn11703: 2-succinyl-6-hydroxy-2,4-cyclohexadiene-1-carboxylate synthase | 2-Succinyl-5-enolpyruvyl-6-hydroxy-3-cyclohexene-1-carboxylate -> Pyruvate + SHCHC | cytosol | 4.2.99.20 | - | -